Pseudomonas_aeruginosa_RSW8_SEED_model (liaochen1988/Source_code_for_Pseudomonas_Metabolomics_Paper), a genome-scale metabolic model of Pseudomonas aeruginosa: subsystems with one or two reactions
The model file names no subsystems; reactions are grouped by the subsystem or pathway that their identifiers have in BiGG, VMH, KEGG or MetaCyc, so a group may be only a fragment of its pathway.

Biosynthesis of siderophore group nonribosomal peptides
- H2O + Isochorismate → Pyruvate + 2,3-Dihydroxy-2,3-dihydrobenzoate in the cytosol_0. Isochorismate pyruvate-hydrolase (EC 3.3.2.1), encoded by fig|287.6647.peg.1201 or fig|287.6647.peg.4056.

Caprolactam degradation
- H+ + 6-Oxohexanoate ⇌ H2O + Cyclohexan-1,2-dione in the cytosol_0. cyclohexane 1 2 dione acylhydrolase decyclizing (EC 3.7.1.11), encoded by fig|287.6647.peg.3609.
- H2O + O2 + Cyclohexanamine ⇌ NH3 + H2O2 + Cyclohexanone in the cytosol_0. Cyclohexylamine:oxygen oxidoreductase (deaminating) (EC 1.4.3.12), encoded by fig|287.6647.peg.5016.

superpathway of purines degradation in plants
- H2O + H+ + Guanosine ⇌ NH3 + Xanthosine in the cytosol_0. Guanosine aminohydrolase (EC 3.5.4.15), encoded by fig|287.6647.peg.5992.

glycerol-3-phosphate to cytochrome bo oxidase electron transfer
- Glycerol-3-phosphate + Ubiquinone-8 → Glycerone-phosphate + Ubiquinol-8 in the cytosol_0. sn glycerol 3 phosphate ubiquinone 8 oxidoreductase (EC 1.1.5.3, 1.1.99.5), encoded by fig|287.6647.peg.2124 or fig|287.6647.peg.1501.
- Glycerol-3-phosphate + 2-Demethylmenaquinone 8 → Glycerone-phosphate + 2-Demethylmenaquinol 8 in the cytosol_0. anaerobic glycerol 3 phosphate dehydrogenase (EC 1.1.5.3, 1.1.99.5), encoded by fig|287.6647.peg.2124 or fig|287.6647.peg.1501.

(aminomethyl)phosphonate degradation
- H2O + PPi → 2 Phosphate + H+ in the cytosol_0. diphosphate phosphohydrolase (EC 3.6.1.1), encoded by fig|287.6647.peg.1004.

L-idonate degradation
- NAD + GLCN ⇌ NADH + H+ + 5-Dehydrogluconate in the cytosol_0. D-Gluconate:NAD+ 5-oxidoreductase (EC 1.1.1.69), encoded by fig|287.6647.peg.3381.
- NADP + GLCN ⇌ NADPH + H+ + 5-Dehydrogluconate in the cytosol_0. D-Gluconate:NADP+ 5-oxidoreductase (EC 1.1.1.69), encoded by fig|287.6647.peg.3381.

Sphingolipid metabolism
- Ceramide + Lecithin ⇌ Sphingomyelin + 1,2-Diacyl-sn-glycerol in the cytosol_0. ceramide:phosphatidylcholine cholinephosphotransferase (EC 2.7.8.27), encoded by fig|287.6647.peg.1537.

kievitone detoxification
- Kievitone hydrate ⇌ H2O + Kievitone in the cytosol_0. Kievitone-hydrate hydro-lyase (EC 4.2.1.95), encoded by fig|287.6647.peg.4177 or fig|287.6647.peg.3940.

Fluorobenzoate degradation
- O2 + 3-Fluorocatechol ⇌ 2 H+ + 2-Fluoro-cis,cis-muconate in the cytosol_0. 3-fluorocatechol:oxygen 1,2-oxidoreductase (EC 1.13.11.1), encoded by fig|287.6647.peg.3028.
- O2 + 4-Fluorocatechol ⇌ 2 H+ + 3-Fluoro-cis,cis-muconate in the cytosol_0. 4-fluorocatechol:oxygen 1,2-oxidoreductase (EC 1.13.11.1), encoded by fig|287.6647.peg.3028.

anaerobic aromatic compound degradation (Thauera aromatica)
- H2O + 6-Oxo-2-hydroxycyclohexane-1-carboxyl-CoA ⇌ H+ + 3-Hydroxypimelyl-CoA in the cytosol_0. rxn03872 (EC 3.1.2.-, 3.7.1.21), encoded by fig|287.6647.peg.1455.

pyruvate fermentation to opines
- H2O + NAD + beta-Alanopine ⇌ NADH + Pyruvate + H+ + beta-Alanine in the cytosol_0. N D 1 carboxyethyl beta alanine NAD oxidoreductase beta alanine forming (EC 1.5.1.26), encoded by fig|287.6647.peg.411.

Carbon fixation pathways in prokaryotes
- (3S)-Citryl-CoA ⇌ Acetyl-CoA + Oxaloacetate + H+ in the cytosol_0. 3S citryl CoA oxaloacetate lyase acetyl CoA forming (EC 4.1.3.34), encoded by fig|287.6647.peg.2190.
- Fumarate + FADH2 → FAD + Succinate + H+ in the cytosol_0. Succinate:(acceptor) oxidoreductase (EC 1.3.99.1), encoded by fig|287.6647.peg.4154 or fig|287.6647.peg.4153 or (unknown gene and fig|287.6647.peg.4152 and fig|287.6647.peg.4151).

Flavonoid biosynthesis
- NADPH + 4 H+ + 3 Malonyl-CoA + 4-Coumaroyl-CoA ⇌ H2O + NADP + 4 CoA + 3 CO2 + Isoliquiritigenin in the cytosol_0. malonyl-CoA:4-coumaroyl-CoA malonyltransferase (cyclizing, reducing) (EC 1.3.1.-, 2.3.1.170, 2.3.1.74), encoded by fig|287.6647.peg.251 or fig|287.6647.peg.1496.

Cyanoamino acid metabolism
- L-Glutamate + L-3-Cyanoalanine ⇌ H2O + gamma-Glutamyl-beta-cyanoalanine in the cytosol_0. (5-Glutamyl)-peptide:amino-acid 5-glutamyltransferase (EC 2.3.2.2), encoded by fig|287.6647.peg.422 or fig|287.6647.peg.4408 or fig|287.6647.peg.180.
- (Z)-Phenylacetaldehyde oxime ⇌ H2O + Benzyl cyanide in the cytosol_0. (Z)-phenylacetaldehyde-oxime hydro-lyase (EC 4.99.1.7), encoded by fig|287.6647.peg.5849 or fig|287.6647.peg.6337.

Monoterpenoid biosynthesis
- NADPH + O2 + H+ + (+)-Limonene ⇌ H2O + NADP + (+)-trans-Carveol in the cytosol_0. limonene NADPH oxygen oxidoreductase 6 hydroxylating (EC 1.14.13.80, 1.14.14.53), encoded by fig|287.6647.peg.2251.

fructan biosynthesis
- 2 Sucrose ⇌ D-Glucose + 1F-beta-D-Fructosylsucrose in the cytosol_0. sucrose sucrose 1 beta D fructosyltransferase (EC 2.4.1.99), encoded by fig|287.6647.peg.5254 or fig|287.6647.peg.5837.

Steroid hormone biosynthesis
- H2O + Dehydroepiandrosterone sulfate ⇌ Sulfate + H+ + DHA in the cytosol_0. 3beta-Hydroxyandrost-5-en-17-one 3-sulfate sulfohydrolase (EC 3.1.6.2), encoded by fig|287.6647.peg.31.

glycerol degradation I
- Glycerol [cytosol_0] ⇌ Glycerol [extracellular_0]. glycerol transport in/out via diffusion reversible, encoded by fig|287.6647.peg.1505.

citrate lyase activation
- ATP + Dephospho-CoA ⇌ Adenine + 2'-(5''-triphosphoribosyl)-3'-dephospho-CoA in the cytosol_0. ATP 3 dephospho CoA 5 triphosphoribosyltransferase (EC 2.4.2.52, 2.7.8.25), encoded by fig|287.6647.peg.5542.

catechol degradation to beta-ketoadipate
- Muconolactone ⇌ H+ + cis,cis-Muconate in the cytosol_0. 2,5-Dihydro-5-oxofuran-2-acetate lyase (decyclizing) (EC 5.5.1.1), encoded by fig|287.6647.peg.3026.
- Muconolactone ⇌ 3-oxoadipate-enol-lactone in the cytosol_0. 5 oxo 2 5 dihydrofuran 2 acetate delta3 delat2 isomerase (EC 5.3.3.4), encoded by fig|287.6647.peg.3027.

superpathway of phospholipid biosynthesis I (bacteria)
- Glycerol-3-phosphate + strcoa → CoA + 1-octadecanoyl-sn-glycerol 3-phosphate in the cytosol_0. acyl CoA sn glycerol 3 phosphate 1 O acyltransferase (EC 2.3.1.15), encoded by fig|287.6647.peg.1410.

Clavulanic acid biosynthesis
- L-Arginine + Glyceraldehyde3-phosphate ⇌ Phosphate + H+ + L-N2-(2-Carboxyethyl)arginine in the cytosol_0. rxn03762 (EC 2.5.1.66), encoded by fig|287.6647.peg.5329.

acetyl-CoA fermentation to butanoate II
- NADP + 3-Hydroxybutanoyl-CoA ⇌ NADPH + 2 H+ + Acetoacetyl-CoA in the cytosol_0. (S)-3-Hydroxybutanoyl-CoA:NADP+ oxidoreductase (EC 1.1.1.157, 1.1.1.36), encoded by fig|287.6647.peg.4107.

Bisphenol degradation
- O2 + Resacetophenone ⇌ Formate + 2 H+ + 4-Hydroxybenzoate in the cytosol_0. 2,4'-dihydroxyacetophenone oxidoreductase (C-C-bond-cleaving) (EC 1.13.11.41), encoded by fig|287.6647.peg.937.

Arachidonic acid metabolism
- 2 GSH + 15(S)-HPETE ⇌ H2O + Oxidized glutathione + 15(S)-HETE in the cytosol_0. Glutathione: 15-HPETE oxidoreductase (EC 1.11.1.9), encoded by fig|287.6647.peg.4463 or fig|287.6647.peg.2336 or fig|287.6647.peg.4937.
- 2 GSH + 5(S)-HPETE ⇌ H2O + Oxidized glutathione + 5-HETE in the cytosol_0. Glutathione: 5-HPETE oxidoreductase (EC 1.11.1.9), encoded by fig|287.6647.peg.4463 or fig|287.6647.peg.4937 or fig|287.6647.peg.2336.

Ether lipid metabolism
- CMP + 2 H+ + Plasmenylethanolamine ⇌ CDPethanolamine + 1-Alkenyl-2-acylglycerol in the cytosol_0. rxn07261 (EC 2.7.8.1), encoded by fig|287.6647.peg.5293.
- CDPethanolamine + 1-Alkyl-2-acylglycerol ⇌ CMP + 2 H+ + 1-Alkyl-2-acylglycerophosphoethanolamine in the cytosol_0. CDPethanolamine 1 alkyl 2 acylglycerol ethanolaminephosphotransferase (EC 2.7.8.1), encoded by fig|287.6647.peg.5293.

Lipoic acid metabolism
- ATP + Lipoate ⇌ PPi + Lipoyl-AMP in the cytosol_0. ATP:lipoate adenylyltransferase (EC 2.7.7.63), encoded by fig|287.6647.peg.5159.

Indole alkaloid biosynthesis
- S-Adenosyl-L-methionine + 16-Methoxy-2,3-dihydro-3-hydroxytabersonine ⇌ S-Adenosyl-homocysteine + H+ + Deacetoxyvindoline in the cytosol_0. S Adenosyl L methionine 16 methoxy 2 3 dihydro 3 hydroxytabersonine N methyltransferase (EC 2.1.1.99), encoded by fig|287.6647.peg.4137 or fig|287.6647.peg.5640.

D-Arginine and D-ornithine metabolism
- Ornithine ⇌ D-Ornithine in the cytosol_0. ornithine racemase (EC 5.1.1.10, 5.1.1.12, 5.1.1.9), encoded by fig|287.6647.peg.3994 or fig|287.6647.peg.6190 or fig|287.6647.peg.2136.
- L-Arginine ⇌ D-Arginine in the cytosol_0. arginine racemase (EC 5.1.1.9), encoded by fig|287.6647.peg.3994 or fig|287.6647.peg.6190 or fig|287.6647.peg.2136.

superoxide radicals degradation
- 2 H+ + 2 O2- → O2 + H2O2 in the cytosol_0. Superoxide:superoxide oxidoreductase (EC 1.15.1.1), encoded by fig|287.6647.peg.5244 or fig|287.6647.peg.5348.

superpathway of chorismate metabolism
- H2O + GTP → Formate + H+ + 7,8-Dihydroneopterin 3'-triphosphate in the cytosol_0. GTP 7,8-8,9-dihydrolase (EC 3.5.4.16), encoded by (fig|287.6647.peg.4059 or fig|287.6647.peg.1654) or fig|287.6647.peg.6585.
- Farnesylfarnesylgeraniol + 1-4-Dihydroxy-2-naphthoate → CO2 + 2-Demethylmenaquinol 8 + PPi in the cytosol_0. 1,4-dihydroxy-2-naphthoate octaprenyltransferase (EC 2.5.1.74), encoded by unknown gene.

choline-O-sulfate degradation
- H2O + Choline sulfate → Sulfate + H+ + Choline in the cytosol_0. Choline sulfate sulfohydrolase (EC 3.1.6.6), encoded by fig|287.6647.peg.31.

TCA cycle VII (acetate-producers)
- L-Malate + Ubiquinone-8 → Oxaloacetate + Ubiquinol-8 in the cytosol_0. FAD dependent malate dehydrogenase (EC 1.1.5.4, 1.1.99.16), encoded by fig|287.6647.peg.5536 or fig|287.6647.peg.1639.

Flavone and flavonol biosynthesis
- S-Adenosyl-L-methionine + Apigenin ⇌ S-Adenosyl-homocysteine + H+ + Acacetin in the cytosol_0. S Adenosyl L methionine 5 7 4 trihydroxyflavone 4 O methyltransferase (EC 2.1.1.75), encoded by fig|287.6647.peg.2366 or fig|287.6647.peg.6593 or fig|287.6647.peg.6592.

rubber biosynthesis
- Isopentenyldiphosphate + Farnesyldiphosphate → PPi + H+ + trans,trans,cis-Geranylgeranyl diphosphate in the cytosol_0. Farnesyl diphosphate Isopentenyl diphosphate farnesyl cistransferase (EC 2.5.1.-), encoded by fig|287.6647.peg.1431.

Lipid A-core biosynthesis (E. coli K-12)
- kdo2-lipid a + 3 H+ + ADP-L-glycero-D-manno-heptose → heptosyl-kdo2-lipidA + ADP in the cytosol_0. heptosyltransferase I (LPS core synthesis) (EC 2.4.-.-), encoded by unknown gene.
- ADP-L-glycero-D-manno-heptose + heptosyl-kdo2-lipidA ⇌ ADP + heptosyl-heptosyl-kdo2-lipidA in the cytosol_0. heptosyltransferase II (LPS core synthesis) (EC 2.-.-.-), encoded by fig|287.6647.peg.5936.

sophoraflavanone G biosynthesis
- DMAPP + Leachianone G ⇌ PPi + H+ + Sophoraflavanone G in the cytosol_0. dimethylallyl-diphosphate:leachianone-G 2''-dimethylallyltransferase (EC 2.5.1.71), encoded by fig|287.6647.peg.5864.

formaldehyde oxidation II (glutathione-dependent)
- NADP + S-(Hydroxymethyl)glutathione ⇌ NADPH + H+ + S-Formylglutathione in the cytosol_0. S-(hydroxymethyl)glutathione:NADP+ oxidoreductase (EC 1.1.1.284), encoded by fig|287.6647.peg.1454.

superpathway of phospholipid biosynthesis II (plants)
- CTP + N-Methylethanolamine phosphate ⇌ PPi + CDP-N-methylethanolamine in the cytosol_0. CTP:N-methylethanolamine-phosphate cytidylyltransferase (EC 2.7.7.57), encoded by fig|287.6647.peg.1450.

ATP biosynthesis
- ADP [cytosol_0] + Phosphate [cytosol_0] + 4 H+ [extracellular_0] ⇌ H2O [cytosol_0] + ATP [cytosol_0] + 3 H+ [cytosol_0]. F1 ATPase (EC 3.6.3.14, 7.1.2.2), encoded by fig|287.6647.peg.6608 and fig|287.6647.peg.6601 and fig|287.6647.peg.6600 and fig|287.6647.peg.6603 and unknown genes and fig|287.6647.peg.6602 and unknown gene and fig|287.6647.peg.6604.

Stilbenoid, diarylheptanoid and gingerol biosynthesis
- 3 H+ + 3 Malonyl-CoA + Cinnamoyl-CoA ⇌ 4 CoA + 4 CO2 + Pinosylvin in the cytosol_0. Malonyl-CoA:cinnamoyl-CoA malonyltransferase (cyclizing) (EC 2.3.1.146), encoded by fig|287.6647.peg.5532.

Isoflavonoid biosynthesis
- NADP + 2'-Hydroxydihydrodaidzein ⇌ NADPH + H+ + 2'-Hydroxydaidzein in the cytosol_0. 2'-hydroxy-2,3-dihydrodaidzein:NADP+ 2-oxidoreductase (EC 1.3.1.51), encoded by fig|287.6647.peg.2248.

adenosylcobalamin biosynthesis II (aerobic)
- S-Adenosyl-L-methionine + UroporphyrinogenIII ⇌ S-Adenosyl-homocysteine + H+ + Precorrin 1 in the cytosol_0. S-adenosyl-L-methionine:uroporphyrinogen-III C-methyltransferase (EC 2.1.1.107), encoded by fig|287.6647.peg.581 or fig|287.6647.peg.2735 or fig|287.6647.peg.3950.
- S-Adenosyl-L-methionine + Precorrin 1 ⇌ S-Adenosyl-homocysteine + Precorrin 2 in the cytosol_0. S-adenosyl-L-methionine:precorrin-1 C-methyltransferase (EC 2.1.1.107), encoded by fig|287.6647.peg.3950 or fig|287.6647.peg.2735 or fig|287.6647.peg.581.

D-Alanine metabolism
- L-Alanine ⇌ D-Alanine in the cytosol_0. alanine racemase (EC 5.1.1.1), encoded by fig|287.6647.peg.6337 or fig|287.6647.peg.5849.
- 2 D-Alanine + ATP → H+ + Ala-Ala + ADP + Phosphate in the cytosol_0. D-AlanineD-Alanine ligase (ADP-forming) (EC 6.3.2.4), encoded by unknown gene.

L-carnitine degradation II
- NAD + Carnitine ⇌ NADH + H+ + 3-Dehydrocarnitine in the cytosol_0. Carnitine:NAD+ 3-oxidoreductase (EC 1.1.1.108), encoded by fig|287.6647.peg.6425.

Toluene degradation
- O2 + 4-Methylcatechol ⇌ 2 H+ + 3-Methyl-cis,cis-muconate in the cytosol_0. 4-Methylcatechol:oxygen 1,2-oxidoreductase(decyclizing) (EC 1.13.11.1), encoded by fig|287.6647.peg.3028.
- NAD + (Hydroxymethylphenyl)succinyl-CoA ⇌ NADH + H+ + Benzoylsuccinyl-CoA in the cytosol_0. (3S)-3-Hydroxyacyl-CoA:NAD+ oxidoreductase (EC 1.1.1.35), encoded by fig|287.6647.peg.3994 or fig|287.6647.peg.4107 or fig|287.6647.peg.2136 or fig|287.6647.peg.6190 or fig|287.6647.peg.2977.

superpathway of methylglyoxal degradation
- D-Lactate + Ubiquinone-8 → Pyruvate + Ubiquinol-8 in the cytosol_0. D-lactate dehydrogenase (EC 1.1.-.-, 1.1.2.4, 1.1.5.-), encoded by fig|287.6647.peg.4843 or fig|287.6647.peg.2373.

aerobic respiration I (cytochrome c)
- NADH + H+ + Ubiquinone-8 → NAD + Ubiquinol-8 in the cytosol_0. dihydronicotinamide adenine dinucleotide coenzyme Q reductase (EC 1.6.5.2, 1.6.5.3, 1.6.5.9), encoded by fig|287.6647.peg.5421 or fig|287.6647.peg.2651.
- Succinate + Ubiquinone-8 ⇌ Fumarate + Ubiquinol-8 in the cytosol_0. fumarate reductase complex ie FRD involved in anaerobic respiration repressed in aerobic respiration (EC 1.3.5.1, 1.3.99.1), encoded by fig|287.6647.peg.4152 or unknown genes and fig|287.6647.peg.4154 and unknown genes and fig|287.6647.peg.4153) or (fig|287.6647.peg.4152 and fig|287.6647.peg.4151).

acetoin degradation
- NAD + CoA + ACTN ⇌ NADH + Acetyl-CoA + H+ + Acetaldehyde in the cytosol_0. acetyl CoA acetoin O acetyltransferase (EC 2.3.1.190), encoded by fig|287.6647.peg.878 and fig|287.6647.peg.876 and unknown gene and fig|287.6647.peg.877.

L-carnitine degradation I
- Carnitinyl-CoA ⇌ H2O + crotonobetainyl-CoA in the cytosol_0. Carnityl-CoA dehydratse (EC 4.2.1.-, 4.2.1.149), encoded by fig|287.6647.peg.5901.

Selenocompound metabolism
- H2O + ATP + Selenide ⇌ Phosphate + AMP + 2 H+ + Selenophosphate in the cytosol_0. ATP:selenide, water phosphotransferase (EC 2.7.9.3), encoded by fig|287.6647.peg.4093.

Metabolism of xenobiotics by cytochrome P450
- NADH + H+ + Chloral hydrate ⇌ H2O + NAD + Trichloroethanol in the cytosol_0. Trichloroethanol:NAD+ oxidoreductase (EC 1.1.1.1), encoded by fig|287.6647.peg.3490 or fig|287.6647.peg.3277 or fig|287.6647.peg.6188 or fig|287.6647.peg.4609 or fig|287.6647.peg.3626 or fig|287.6647.peg.6466.

Glycosphingolipid biosynthesis - ganglio series
- CMP-N-acetylneuraminate + GM3 ⇌ CMP + H+ + GD3 in the cytosol_0. CMP N acetylneuraminate alpha N acetylneuraminyl 2 3 beta D galactoside alpha 2 8 N acetylneuraminyltransferase (EC 2.4.99.8), encoded by fig|287.6647.peg.992.

pyruvate fermentation to hexanol (engineered)
- NADH + H+ + (2E)-Hexenoyl-CoA → NAD + Hexanoyl-CoA in the cytosol_0. trans 2 hexenoyl CoA reductase NAD (EC 1.3.1.44), encoded by fig|287.6647.peg.3219 or fig|287.6647.peg.2979.

long-chain fatty acid activation
- ATP + CoA + ocdca → PPi + AMP + H+ + strcoa in the cytosol_0. acyl coenzyme A ligase (EC 6.2.1.3), encoded by fig|287.6647.peg.1187 or fig|287.6647.peg.1800 or fig|287.6647.peg.1799 or fig|287.6647.peg.4118.
- ATP + CoA + Myristic acid → PPi + AMP + H+ + Myristoyl-CoA in the cytosol_0. acyl coenzyme A ligase (EC 6.2.1.3), encoded by fig|287.6647.peg.1187 or fig|287.6647.peg.1800 or fig|287.6647.peg.1799 or fig|287.6647.peg.4118.

L-lysine biosynthesis V
- NADPH + H+ + N2-Acetyl-L-aminoadipyl-delta-phosphate → NADP + Phosphate + N2-Acetyl-L-aminoadipate semialdehyde in the cytosol_0. rxn04658 (EC 1.2.1.-), encoded by fig|287.6647.peg.1983.

L-valine degradation I
- FADH2 + Methacrylyl-CoA → FAD + H+ + Isobutyryl-CoA in the cytosol_0. isobutyryl CoA dehydrogenase (EC 1.3.8.-), encoded by fig|287.6647.peg.5032.

Sesquiterpenoid and triterpenoid biosynthesis
- Farnesyldiphosphate ⇌ PPi + H+ + alpha-Farnesene in the cytosol_0. 2E 6E farnesyl diphosphate lyase 3E 6E alpha farnesene forming (EC 4.2.3.46), encoded by fig|287.6647.peg.4052.

Atrazine degradation
- H2O + Biuret ⇌ NH3 + Allophanate in the cytosol_0. biuret amidohydrolase (EC 3.5.1.84), encoded by fig|287.6647.peg.19 or fig|287.6647.peg.4635.

superpathway of cytosolic glycolysis (plants), pyruvate dehydrogenase and TCA cycle
- NAD + CoA + 2-Oxoglutarate ⇌ NADH + CO2 + Succinyl-CoA in the cytosol_0. 2 Oxoglutarate dehydrogenase complex (EC 1.2.1.M9, 1.2.4.2, 1.8.1.4), encoded by fig|287.6647.peg.4150 or fig|287.6647.peg.4148 or fig|287.6647.peg.4149 or fig|287.6647.peg.6332.

Drug metabolism - other enzymes
- PRPP + 5-FU ⇌ PPi + 5-Fluorouridine monophosphate in the cytosol_0. 5 fluorouridine monophosphate diphosphate phospho alpha D ribosyl transferase (EC 2.4.2.10), encoded by fig|287.6647.peg.1992.
- H2O + H+ + 5'-Deoxy-5-fluorocytidine ⇌ NH3 + Doxifluridine in the cytosol_0. 5'-deoxy-5-fluorocytidine aminohydrolase (EC 3.5.4.5), encoded by fig|287.6647.peg.3930.

Styrene degradation
- H2O + Acrylamide → NH3 + Acrylate in the cytosol_0. AMID5 (EC 3.5.1.4), encoded by fig|287.6647.peg.1486 or fig|287.6647.peg.1727 or fig|287.6647.peg.1257.

Polyketide sugar unit biosynthesis
- dTDP-4-amino-4,6-dideoxy-D-glucose ⇌ NH3 + dTDP-3-oxo-4,6-dideoxy-D-glucose in the cytosol_0. dTDP-4-amino-4,6-dideoxy-D-glucose ammonia-lyase(dTDP-3-oxo-4,6-dideoxy-D-glucose-forming) (EC 4.3.1.-), encoded by fig|287.6647.peg.5826 or fig|287.6647.peg.1184.

L-cysteine degradation III
- HCN + Mercaptopyruvate ⇌ Pyruvate + H+ + Thiocyanate in the cytosol_0. 3-mercaptopyruvate:cyanide sulfurtransferase (EC 2.8.1.2), encoded by fig|287.6647.peg.569.

pentose phosphate pathway (oxidative branch) I
- NADP + D-glucose-6-phosphate ⇌ NADPH + H+ + 6-phospho-D-glucono-1-5-lactone in the cytosol_0. D glucose 6 phosphate NADP 1 oxidoreductase (EC 1.1.1.363, 1.1.1.49), encoded by fig|287.6647.peg.1923 or fig|287.6647.peg.6480.

beta-alanine biosynthesis II
- ATP + CoA + Propionate ⇌ PPi + AMP + H+ + Propionyl-CoA in the cytosol_0. Propanoate:CoA ligase (AMP-forming) (EC 6.2.1.1, 6.2.1.17), encoded by fig|287.6647.peg.1521.

2'-deoxymugineic acid phytosiderophore biosynthesis
- 3 S-Adenosyl-L-methionine ⇌ 4 H+ + 3 5-Methylthioadenosine + Nicotianamine in the cytosol_0. S adenosyl L methionine S adenosyl L methionine 3 amino 3 carboxypropyltransferase (EC 2.5.1.43), encoded by fig|287.6647.peg.2632 or fig|287.6647.peg.3509.

superpathway of (Kdo)2-lipid A biosynthesis
- D-Ribulose5-phosphate → D-Arabinose5-phosphate in the cytosol_0. D arabinose 5 phosphate aldose ketose isomerase (EC 5.3.1.13), encoded by unknown gene.

superpathway of branched chain amino acid biosynthesis
- H+ + NADPH + 2-Aceto-2-hydroxybutanoate → NADP + 2,3-Dihydroxy-3-methylvalerate in the cytosol_0. ketol-acid reductoisomerase (2-Acetolactate) (EC 1.1.1.86), encoded by unknown gene.